1232444.0 (lanl/friendlyNets): Nicotinate and nicotinamide metabolism
Organism: Clostridiales bacterium VE202-15
14 reactions and 10 genes.
The model file names no subsystems; reactions are grouped by the subsystem or pathway that their identifiers have in BiGG, VMH, KEGG or MetaCyc, so a group may be only a fragment of its pathway.

1. Nicotinamide ribonucleotide phosphohydrolase, EC 3.1.3.5
   Nicotinamide ribonucleotide + H2O → N-Ribosylnicotinamide + Phosphate  (cytosol)
   Genes: MCX7951049.1 or MCX7951984.1

2. N-Ribosylnicotinamide:orthophosphate ribosyltransferase, EC 2.4.2.1
   Phosphate + N-Ribosylnicotinamide ⇌ Nicotinamide + H+ + Ribose 1-phosphate  (cytosol)
   Genes: MCX7951298.1

3. Nicotinate D-ribonucleoside:orthophosphate ribosyltransferase, EC 2.4.2.1
   Phosphate + Nicotinate D-ribonucleoside ⇌ H+ + Niacin + Ribose 1-phosphate  (cytosol)
   Genes: MCX7951298.1

4. nicotinic acid mononucleotide pyrophosphorylase, EC 2.4.2.11, 6.3.4.21
   Niacin + H2O + ATP + PRPP → ADP + Phosphate + PPi + H+ + Nicotinate ribonucleotide  (cytosol)
   Genes: MCX7950572.1

5. Nicotinate D-ribonucleotide phosphohydrolase, EC 3.1.3.5
   Nicotinate ribonucleotide + H2O → Nicotinate D-ribonucleoside + Phosphate  (cytosol)
   Genes: MCX7951049.1 or MCX7951984.1

6. Nicotinamide-D-ribonucleotide amidohydrolase, EC 3.5.1.42
   H2O + Nicotinamide ribonucleotide ⇌ NH3 + Nicotinate ribonucleotide  (cytosol)
   Genes: MCX7950964.1

7. ATP:nicotinamide-nucleotide adenylyltransferase, EC 2.7.7.1, 2.7.7.18
   ATP + Nicotinate ribonucleotide ⇌ Deamido-NAD + PPi  (cytosol)
   Genes: MCX7951366.1

8. deamido-NAD+:ammonia ligase (AMP-forming), EC 6.3.1.5, 6.3.5.1
   ATP + NH3 + Deamido-NAD → NAD + PPi + AMP + 2 H+  (cytosol)
   Genes: MCX7951912.1

9. Nicotinate D-ribonucleotide:diphosphate phosphoribosyltransferase, EC 2.4.2.11
   PPi + Nicotinate ribonucleotide ⇌ PRPP + Niacin  (cytosol)
   Genes: MCX7950572.1

10. Nicotinate-nucleotide:pyrophosphate phosphoribosyltransferase (carboxylating), EC 2.4.2.19
   H+ + PRPP + Quinolinate → CO2 + PPi + Nicotinate ribonucleotide  (cytosol)
   Genes: MCX7951260.1

11. ATP:nicotinamide-nucleotide adenylyltransferase, EC 2.7.7.1, 2.7.7.18
   ATP + Nicotinamide ribonucleotide → NAD + PPi  (cytosol)
   Genes: MCX7951366.1

12. L-aspartate:oxygen oxidoreductase, EC 1.4.3.16
   O2 + L-Aspartate → H2O2 + H+ + Iminoaspartate  (cytosol)
   Genes: MCX7951259.1

13. glycerone phosphate:iminosuccinate alkyltransferase (cyclizing), EC 2.5.1.72
   Glycerone-phosphate + Iminoaspartate → Quinolinate + 2 H2O + Phosphate  (cytosol)
   Genes: MCX7951258.1

14. ATP:NAD+ 2'-phosphotransferase, EC 2.7.1.23
   ATP + NAD → NADP + ADP + H+  (cytosol)

Genes: MCX7951258.1, MCX7951049.1, MCX7951984.1, MCX7950964.1, MCX7951260.1, MCX7951366.1, MCX7951298.1, MCX7950572.1, MCX7951259.1, MCX7951912.1